GCA_000012845.1 (dienerlab/2026_strain_course): L-leucine biosynthesis
Organism: an organism or community that the file does not name
11 reactions and 6 genes.

1. (2R,3S)-3-methylmalate:NAD+ oxidoreductase, EC 1.1.1.85
   NAD + D-erythro-3-Methylmalate → CO2 + NADH + 2-Oxobutyrate  (cytosol)
   Genes: CP000140_1_2088

2. L-Leucine:2-oxoglutarate aminotransferase, EC 2.6.1.42
   2-Oxoglutarate + L-Leucine ⇌ L-Glutamate + 4MOP  (cytosol)
   Genes: CP000140_1_1811

3. L-Valine:2-oxoglutarate aminotransferase, EC 2.6.1.42
   2-Oxoglutarate + L-Valine ⇌ L-Glutamate + 3-Methyl-2-oxobutanoate  (cytosol)
   Genes: CP000140_1_1811

4. L-Isoleucine:2-oxoglutarate aminotransferase, EC 2.6.1.42
   2-Oxoglutarate + L-Isoleucine ⇌ L-Glutamate + 3MOP  (cytosol)
   Genes: CP000140_1_1811

5. acetyl-CoA:3-methyl-2-oxobutanoate C-acetyltransferase (thioester-hydrolysing, carboxymethyl-forming), EC 2.3.3.13
   H2O + Acetyl-CoA + 3-Methyl-2-oxobutanoate → H+ + CoA + 2-Isopropylmalate  (cytosol)
   Genes: CP000140_1_2090 or CP000140_1_2093

6. 2-Isopropylmalate hydro-lyase, EC 4.2.1.33
   2-Isopropylmalate ⇌ H2O + 2-Isopropylmaleate  (cytosol)
   Genes: CP000140_1_2091 and CP000140_1_2092

7. 3-Isopropylmalate hydro-lyase, EC 4.2.1.33
   3-Isopropylmalate ⇌ H2O + 2-Isopropylmaleate  (cytosol)
   Genes: CP000140_1_2091 and CP000140_1_2092

8. 3-isopropylmalate dehydratase, EC 4.2.1.33
   2-Isopropylmalate ⇌ 3-Isopropylmalate  (cytosol)
   Genes: CP000140_1_2091 and CP000140_1_2092

9. 3-Isopropylmalate:NAD+ oxidoreductase, EC 1.1.1.85
   NAD + 3-Isopropylmalate ⇌ H+ + NADH + 2-isopropyl-3-oxosuccinate  (cytosol)
   Genes: CP000140_1_2088

10. 2-Oxo-4-methyl-3-carboxypentanoate decarboxylation, EC 1.1.1.85
   H+ + 2-isopropyl-3-oxosuccinate → CO2 + 4MOP  (cytosol)

11. 3-isopropylmalate dehydrogenase, EC 1.1.1.85
   NAD + 3-Isopropylmalate → CO2 + NADH + 4MOP  (cytosol)
   Genes: CP000140_1_2088

Genes: CP000140_1_2088, CP000140_1_1811, CP000140_1_2090, CP000140_1_2093, CP000140_1_2091, CP000140_1_2092